Pinene, camphor and geraniol degradation - Staphylococcus aureus subsp. aureus 71193 (MSSA)
KEGG pathway sud00907
Organism: Staphylococcus aureus subsp. aureus 71193 (MSSA) (Prokaryotes > Bacteria > Bacilli > Staphylococcus)
Genes are placed on KEGG's reference pathway by orthology. The organism may not use every step.
Class: Metabolism > Metabolism of terpenoids and polyketides

[Reactions]
7-Methyl-3-oxo-6-octenoyl-CoA => 5-Methylhex-4-enoyl-CoA. 7-Methyl-3-oxo-6-octenoyl-CoA + CoA <=> 5-Methylhex-4-enoyl-CoA + Acetyl-CoA (R08091, EC 2.3.1.16). Catalysed by acetyl-CoA acyltransferase: ST398NM01_0241.
5-Methyl-3-oxo-4-hexenoyl-CoA => 3-Methylcrotonyl-CoA. 5-Methyl-3-oxo-4-hexenoyl-CoA + CoA <=> 3-Methylcrotonyl-CoA + Acetyl-CoA (R08095, EC 2.3.1.16). Catalysed by acetyl-CoA acyltransferase: ST398NM01_0241.
